One subsystem of iYL1228 strain model KP7362, a genome-scale metabolic model of Klebsiella pneumoniae strain KP7362: 21 reactions and 24 genes.

1. 3-deoxy-D-arabino-heptulosonate 7-phosphate synthetase, EC 2.5.1.54
   D-Erythrose 4-phosphate + H2O + Phosphoenolpyruvate → 2-Dehydro-3-deoxy-D-arabino-heptonate 7-phosphate + Phosphate  (cytosol)
   Genes: aroF or aroG or aroH

2. 3-dehydroquinate synthase, EC 4.2.3.4
   2-Dehydro-3-deoxy-D-arabino-heptonate 7-phosphate → 3-Dehydroquinate + Phosphate  (cytosol)
   Genes: aroB

3. 3-dehydroquinate dehydratase, irreversible, EC 4.2.1.10
   3-Dehydroquinate → 3-Dehydroshikimate + H2O  (cytosol)
   Genes: aroD

4. Shikimate dehydrogenase, EC 1.1.1.25, 1.1.1.282
   3-Dehydroshikimate + H+ + NADPH ⇌ NADP+ + Shikimate  (cytosol)
   Genes: aroE or aroE

5. Shikimate kinase, EC 2.7.1.71
   ATP C10H12N5O13P3 + Shikimate → ADP C10H12N5O10P2 + H+ + Shikimate 5-phosphate  (cytosol)
   Genes: aroK or aroL

6. 3-phosphoshikimate 1-carboxyvinyltransferase, EC 2.5.1.19
   Phosphoenolpyruvate + Shikimate 5-phosphate ⇌ 5-O-(1-Carboxyvinyl)-3-phosphoshikimate + Phosphate  (cytosol)
   Genes: aroA

7. Chorismate synthase, EC 4.2.3.5
   5-O-(1-Carboxyvinyl)-3-phosphoshikimate → Chorismate + Phosphate  (cytosol)
   Genes: aroC

8. Anthranilate synthase, EC 4.1.3.27
   Chorismate + L-Glutamine → Anthranilate + L-Glutamate + H+ + Pyruvate  (cytosol)
   Genes: trpD and trpE

9. Acetyl-CoA:anthranilate acetyltransferase
   Acetyl-CoA + Anthranilate → N-Acetylanthranilate + CoA  (cytosol)
   Genes: nhoA

10. Anthranilate phosphoribosyltransferase, EC 2.4.2.18
   Anthranilate + 5-Phospho-alpha-D-ribose 1-diphosphate → Diphosphate + N-(5-Phospho-D-ribosyl)anthranilate  (cytosol)
   Genes: trpD

11. Phosphoribosylanthranilate isomerase (irreversible), EC 5.3.1.24
   N-(5-Phospho-D-ribosyl)anthranilate → 1-(2-Carboxyphenylamino)-1-deoxy-D-ribulose 5-phosphate  (cytosol)
   Genes: trpC

12. Indole-3-glycerol-phosphate synthase, EC 4.1.1.48
   1-(2-Carboxyphenylamino)-1-deoxy-D-ribulose 5-phosphate + H+ → C'-(3-Indolyl)-glycerol 3-phosphate + CO2 + H2O  (cytosol)
   Genes: trpC

13. Tryptophan synthase (indoleglycerol phosphate), EC 4.2.1.20
   C'-(3-Indolyl)-glycerol 3-phosphate + L-Serine → Glyceraldehyde 3-phosphate + H2O + L-Tryptophan  (cytosol)
   Genes: trpB and trpA

14. Tryptophan synthase (indoleglycerol phosphate), EC 4.1.2.8, 4.2.1.20
   C'-(3-Indolyl)-glycerol 3-phosphate → Glyceraldehyde 3-phosphate + Indole  (cytosol)
   Genes: trpB and trpA

15. Tryptophan synthase (indole), EC 4.2.1.122, 4.2.1.20
   Indole + L-Serine → H2O + L-Tryptophan  (cytosol)
   Genes: trpB and trpA

16. Phenylalanine transaminase, EC 2.6.1.1, 2.6.1.5, 2.6.1.57
   2-Oxoglutarate + L-Phenylalanine ⇌ L-Glutamate + Phenylpyruvate  (cytosol)
   Genes: ybdL or aspC or KPN_01365 or tyrB or ilvE

17. Tyrosine transaminase, EC 2.6.1.1, 2.6.1.5, 2.6.1.57
   2-Oxoglutarate + L-Tyrosine ⇌ 3-(4-Hydroxyphenyl)pyruvate + L-Glutamate  (cytosol)
   Genes: KPN_01365 or tyrB or ybdL or aspC

18. Chorismate mutase, EC 5.4.99.5
   Chorismate → Prephenate  (cytosol)
   Genes: pheA or tyrA

19. Prephenate dehydrogenase, EC 1.3.1.12
   NAD+ + Prephenate → 3-(4-Hydroxyphenyl)pyruvate + CO2 + NADH  (cytosol)
   Genes: tyrA

20. Prephenate dehydratase, EC 4.2.1.51, 4.2.1.91
   H+ + Prephenate → CO2 + H2O + Phenylpyruvate  (cytosol)
   Genes: pheA

21. Phospho-L-tyrosine phosphatase (periplasmic)
   H2O + Phosphotyrosine → Phosphate + L-Tyrosine  (periplasm)
   Genes: aphA

Subsystem: Tyrosine, Tryptophan, and Phenylalanine Metabolism